One subsystem of Generated by homology with MetaCyc database (JunGeng/Microbiota-D3), a genome-scale metabolic model of Roseburia inulinivorans DSM 16841: 5 reactions and 6 genes.

1. phosphohexose isomerase;phosphoglucose isomerase;glucose-6-phosphate isomerase;Glucose-6-phosphate isomerase;glucose 6-phosphate isomerase, EC 5.3.1.9
   D-glucose-6-phosphate ⇌ beta-D-fructofuranose 6-phosphate  (system)
   Genes: LK408_RS14155 or LK408_RS06155

2. glutamine:fructose-6-phosphate amidotransferase;D-glucosamine-6-phosphate synthase;glutaminemdashfructose-6-phosphate transaminase;glucosamine:fructose-6-phosphate aminotransferase;L-glutaminemdashD-fructose-6-phosphate aminotransferase;glucosamine-fructose-6-phosphate aminotransferase, EC 2.6.1.16
   beta-D-fructofuranose 6-phosphate + L-glutamine ⇌ D-Glucosamine phosphate + L-glutamate  (system)
   Genes: glmS

3. phosphoglucosamine mutase, EC 5.4.2.10
   D-Glucosamine phosphate ⇌ alpha-D-glucosamine 1-phosphate  (system)
   Genes: glmM

4. glucosamine-1-phosphate N-acetyltransferase;glucosamine-1-phosphate acetyltransferase, EC 2.3.1.157
   acetyl-CoA + alpha-D-glucosamine 1-phosphate → CoA + N-acetyl-alpha-D-glucosamine 1-phosphate + H+  (system)
   Genes: LK408_RS09805

5. UDP-N-acetylglucosamine pyrophosphorylase;N-acetylglucosamine-1-phosphate uridylyltransferase;N-acetylglucosamine-1-phosphate uridyltransferase;UDP-N-acetylglucosamine diphosphorylase, EC 2.7.7.23
   N-acetyl-alpha-D-glucosamine 1-phosphate + H+ + UTP → diphosphate + UDP-N-acetyl-alpha-D-glucosamine  (system)
   Genes: LK408_RS09805 or LK408_RS08955

Subsystem: UDP-N-acetyl-D-glucosamine biosynthesis I